Geraniol degradation in Marinithermus hydrothermalis (strain DSM 14884 / JCM 11576 / T1)
Subsystem of Path2Models BMID000000140321, a genome-scale metabolic model of Marinithermus hydrothermalis (strain DSM 14884 / JCM 11576 / T1). It holds 4 reactions and 4 genes.
The model assigns no subsystems; reactions are grouped by the KEGG pathway of their KEGG reaction, so a group may be only a fragment of its pathway. Arrows are two-way because the pipeline did not curate directions.

reaction | equation | compartment | EC | gene rule | PMID
3-methylcrotonyl-CoA:acetyl-CoA C-acyltransferase | CoA + 5-methyl-3-oxo-4-hexenoyl-CoA ⇌ acetyl-CoA(4-) + 3-methylbut-2-enoyl-CoA | intracellular | 2.3.1.16 | Marky_1386 | -
7-methyl-3-oxo-6-octenoyl-CoA:acetyl-CoA C-acyltransferase | CoA + 7-methyl-3-oxooct-6-enoyl-CoA OK ⇌ acetyl-CoA(4-) + 5-methylhex-4-enoyl-CoA | intracellular | 2.3.1.-, 2.3.1.16 | Marky_1386 | -
3-hydroxy-5-methylhex-4-enoyl-CoA hydro-lyase | H2O + (2E)-5-methylhexa-2,4-dienoyl-CoA ⇌ 3-hydroxy-5-methylhex-4-enoyl-CoA | intracellular | 4.2.1.-, 4.2.1.17 | Marky_1278 or Marky_2087 | -
3-hydroxy-3-(4-methylpent-3-en-1-yl)glutaryl-CoA acetate-lyase (7-methyl-3-oxooct-6-enoyl-CoA-forming) | 4 H(+) + acetate + 7-methyl-3-oxooct-6-enoyl-CoA OK ⇌ 4 H(+) + 3-hydroxy-3-(4-methylpent-3-en-1-yl)glutaryl-CoA(5-) | intracellular | 4.1.3.26, 4.1.3.4 | Marky_0917 | -